Generic genome-scale metabolic model of Homo sapiens (QuantitativeBiology/ai-hackathon-humangem): Drug metabolism (part 3 of 3)
Organism: Homo sapiens
572 reactions and 54 genes.

reaction | equation | compartment | EC | gene rule | PMID
efflux of cyclosporine-sulphate into hepatic vein | cyclosporine-sulphate [cytosol] <-> cyclosporine-sulphate [extracellular] | several | - | - | 8361996, 8595701, 3276417, 1788988
sulphation of thiomethyl-acetaminophen conjugate in hepatocytes | PAPS + thiomethyl-conjugate-acetaminophen -> H+ + PAP + sulphate-conjugate of thiomethyl-acetaminophen | cytosol | - | - | 1026559
efflux of sulphate-thiomethyl-acetaminophen conjugate into hepatic vein | ATP [cytosol] + H2O [cytosol] + sulphate-conjugate of thiomethyl-acetaminophen [cytosol] -> ADP [cytosol] + H+ [cytosol] + Pi [cytosol] + sulphate-conjugate of thiomethyl-acetaminophen [extracellular] | several | - | - | 1026559, 11215692
sulphation of thiomethyl-sulphoxide-conjugate of acetaminophen in hepatocytes | PAPS + thiomethyl-sulphoxide-conjugate-acetaminophen -> H+ + PAP + thiomethyl-sulphoxide-acetaminophen-sulphate | cytosol | - | - | 1026559
efflux of thiomethyl-sulphoxide-acetaminophen-sulphate into hepatic vein | ATP [cytosol] + H2O [cytosol] + thiomethyl-sulphoxide-acetaminophen-sulphate [cytosol] -> ADP [cytosol] + H+ [cytosol] + Pi [cytosol] + thiomethyl-sulphoxide-acetaminophen-sulphate [extracellular] | several | - | - | 1026559, 11215692
oxidation of tacrolimus in hepatocytes | H+ + NADPH + O2 + Tacrolimus -> 12-HT or M-VI, 12-hydroxy tacrolimus + H2O + NADP+ | endoplasmic reticulum | 1.14.13.-, 1.14.14.1 | CYP3A5 or CYP3A4 | 16501005, 12190331, 7536652, 1382896, 17965516
12HTACRitr | 12-HT or M-VI, 12-hydroxy tacrolimus [endoplasmic reticulum] <-> 12-HT or M-VI, 12-hydroxy tacrolimus [cytosol] | several | - | - | -
efflux of 12-hydroxy tacrolimus into intestinal lumen by ABC transporter | ATP [cytosol] + 12-HT or M-VI, 12-hydroxy tacrolimus [cytosol] + H2O [cytosol] -> ADP [cytosol] + 12-HT or M-VI, 12-hydroxy tacrolimus [extracellular] + H+ [cytosol] + Pi [cytosol] | several | - | - | 12190331
exit of 12-hydroxy tacrolimus into portal blood | 12-HT or M-VI, 12-hydroxy tacrolimus [cytosol] <-> 12-HT or M-VI, 12-hydroxy tacrolimus [extracellular] | several | - | - | 12676880, 8732283, 12676880
13-O-desmethyl tacrolimus,... to 13,31-O-Didesmethyl-tacrolimus conversion | 13-O-desmethyl tacrolimus, 13-DMT or M-I + H+ + SAH -> 13,31-O-Didesmethyl-tacrolimus + SAM | endoplasmic reticulum | - | - | 12190331, 7536652, 17965516
13HTACRitr | 13,31-O-Didesmethyl-tacrolimus [endoplasmic reticulum] <-> 13,31-O-Didesmethyl-tacrolimus [cytosol] | several | - | - | -
efflux of 13,31-O-Didesmethyl-tacrolimus into bile | ATP [cytosol] + 13,31-O-Didesmethyl-tacrolimus [cytosol] + H2O [cytosol] -> ADP [cytosol] + 13,31-O-Didesmethyl-tacrolimus [extracellular] + H+ [cytosol] + Pi [cytosol] | several | - | - | 10348790, 17965516, 12190331, 7534100
exit of 13,31-O-Didesmethyl-tacrolimus into hepatic vein | 13,31-O-Didesmethyl-tacrolimus [cytosol] -> 13,31-O-Didesmethyl-tacrolimus [extracellular] | several | - | - | 10348790, 17965516, 12190331, 7534100
SAH to 13,31-O-Didesmethyl-tacrolimus conversion | H+ + SAH + 31-DMT or M-II, 31-O-desmethyl tacrolimus -> 13,31-O-Didesmethyl-tacrolimus + SAM | endoplasmic reticulum | - | - | 12190331, 7536652, 17965516
demthylation of tacrolimus to 13-O-desmethyl tacrolimus in hepatocytes | H+ + SAH + Tacrolimus -> 13-O-desmethyl tacrolimus, 13-DMT or M-I + SAM | endoplasmic reticulum | - | - | 16501005, 12190331, 7536652, 1382896
13-O-desmethyl tacrolimus to 13,15-O-didesmethyl tacrolimus conversion | 13-O-desmethyl tacrolimus, 13-DMT or M-I + H+ + SAH -> 13,15-O-didesmethyl tacrolimus + SAM | endoplasmic reticulum | - | - | 16501005, 12190331, 7536652, 1382896
1513TACRitr | 13,15-O-didesmethyl tacrolimus [endoplasmic reticulum] <-> 13,15-O-didesmethyl tacrolimus [cytosol] | several | - | - | -
13,15-O-didesmethyl tacrolimus phosphorylation | ATP [cytosol] + 13,15-O-didesmethyl tacrolimus [cytosol] + H2O [cytosol] -> ADP [cytosol] + 13,15-O-didesmethyl tacrolimus [extracellular] + H+ [cytosol] + Pi [cytosol] | several | - | - | 12190331
exit of 13,15-O-didesmethyl tacrolimus into portal blood | 13,15-O-didesmethyl tacrolimus [cytosol] <-> 13,15-O-didesmethyl tacrolimus [extracellular] | several | - | - | 12676880, 8732283, 12676880
13DMTitr | 13-O-desmethyl tacrolimus, 13-DMT or M-I [endoplasmic reticulum] <-> 13-O-desmethyl tacrolimus, 13-DMT or M-I [cytosol] | several | - | - | -
efflux of 13-O-desmethyl tacrolimus into intestinal lumen by ABC transporter | ATP [cytosol] + 13-O-desmethyl tacrolimus, 13-DMT or M-I [cytosol] + H2O [cytosol] -> ADP [cytosol] + 13-O-desmethyl tacrolimus, 13-DMT or M-I [extracellular] + H+ [cytosol] + Pi [cytosol] | several | - | - | 12190331
exit of 13-O-desmethyl tacrolimus into portal blood | 13-O-desmethyl tacrolimus, 13-DMT or M-I [cytosol] <-> 13-O-desmethyl tacrolimus, 13-DMT or M-I [extracellular] | several | - | - | 12676880, 8732283, 12676880
oxidation of 4-OH-midazolam to 1,4-Dihydroxy-midazolam in hepatocytes | H+ + NADPH + O2 + 4-OH-midazolam -> 1,4-Dihydroxy-midazolam + H2O + NADP+ | endoplasmic reticulum | 1.14.13.-, 1.14.14.1 | CYP3A5 or CYP3A4 | 8689807, 3196361, 8185679, 18256203, 17635335
14HMDZitr | 1,4-Dihydroxy-midazolam [endoplasmic reticulum] <-> 1,4-Dihydroxy-midazolam [cytosol] | several | - | - | -
efflux of 1,4-Dihydroxy-midazolam into hepatic vein | 1,4-Dihydroxy-midazolam [cytosol] <-> 1,4-Dihydroxy-midazolam [extracellular] | several | - | - | 18256203, 7199324
oxidation of 1-OH-midazolam to 1,4-Dihydroxy-midazolam in hepatocytes | 1'-OH-midazolam + H+ + NADPH + O2 -> 1,4-Dihydroxy-midazolam + H2O + NADP+ | endoplasmic reticulum | 1.14.13.-, 1.14.14.1 | CYP3A5 or CYP3A4 | 8689807, 3196361, 8185679, 18256203, 17635335
15-DMT or M-III to 13,15-O-didesmethyl tacrolimus conversion | 15-DMT or M-III, 15-O-desmethyl tacrolimus + H+ + SAH -> 13,15-O-didesmethyl tacrolimus + SAM | endoplasmic reticulum | - | - | 12190331, 7536652, 17965516
15-DMT or M-III,... to 15,31-O-Didesmethyl-tacrolimus conversion | 15-DMT or M-III, 15-O-desmethyl tacrolimus + H+ + SAH -> 15,31-O-Didesmethyl-tacrolimus + SAM | endoplasmic reticulum | - | - | 12190331, 7536652, 17965516
1531TACRitr | 15,31-O-Didesmethyl-tacrolimus [endoplasmic reticulum] <-> 15,31-O-Didesmethyl-tacrolimus [cytosol] | several | - | - | -
efflux of 15, 31-O-Didesmethyl-tacrolimus into bile | ATP [cytosol] + 15,31-O-Didesmethyl-tacrolimus [cytosol] + H2O [cytosol] -> ADP [cytosol] + 15,31-O-Didesmethyl-tacrolimus [extracellular] + H+ [cytosol] + Pi [cytosol] | several | - | - | 10348790, 17965516, 12190331, 7534100
exit of 15, 31-O-Didesmethyl-tacrolimus into hepatic vein | 15,31-O-Didesmethyl-tacrolimus [cytosol] -> 15,31-O-Didesmethyl-tacrolimus [extracellular] | several | - | - | 10348790, 17965516, 12190331, 7534100
SAH to 15,31-O-Didesmethyl-tacrolimus conversion | H+ + SAH + 31-DMT or M-II, 31-O-desmethyl tacrolimus -> 15,31-O-Didesmethyl-tacrolimus + SAM | endoplasmic reticulum | - | - | 12190331, 7536652, 17965516
demethylation of tacrolimus to 15-O-desmethyl tacrolimus in hepatocytes | H+ + SAH + Tacrolimus -> 15-DMT or M-III, 15-O-desmethyl tacrolimus + SAM | endoplasmic reticulum | - | - | 16501005, 12190331, 7536652, 1382896
15DMTitr | 15-DMT or M-III, 15-O-desmethyl tacrolimus [endoplasmic reticulum] <-> 15-DMT or M-III, 15-O-desmethyl tacrolimus [cytosol] | several | - | - | -
efflux of 15-O-desmethyl tacrolimus into intestinal lumen by ABC transporter | ATP [cytosol] + 15-DMT or M-III, 15-O-desmethyl tacrolimus [cytosol] + H2O [cytosol] -> ADP [cytosol] + 15-DMT or M-III, 15-O-desmethyl tacrolimus [extracellular] + H+ [cytosol] + Pi [cytosol] | several | - | - | 12190331
exit of 15-O-desmethyl tacrolimus into portal blood | 15-DMT or M-III, 15-O-desmethyl tacrolimus [cytosol] <-> 15-DMT or M-III, 15-O-desmethyl tacrolimus [extracellular] | several | - | - | 12676880, 8732283, 12676880
glucuronidation of 1-OH-midazolam in enterocytes | 1'-OH-midazolam + UDP-glucuronate -> 1'-OH-midazolam-glucuronide + H+ + UDP | endoplasmic reticulum | 2.4.1.17 | UGT2B4 or UGT2B7 or UGT1A4 | 17998299
oxidation of midazolam to 1-OH-midazolam in hepatocytes | H+ + NADPH + O2 + Midazolam -> 1'-OH-midazolam + H2O + NADP+ | endoplasmic reticulum | 1.14.13.-, 1.14.14.1 | CYP3A5 or CYP3A4 | 8689807, 3196361, 8185679, 18256203, 17635335
1OHMDZitr | 1'-OH-midazolam [endoplasmic reticulum] <-> 1'-OH-midazolam [cytosol] | several | - | - | -
efflux of 1-OH-midazolam into portal blood | 1'-OH-midazolam [cytosol] <-> 1'-OH-midazolam [extracellular] | several | - | - | 17498391
demethylation of tacrolimus to 31-O-desmethyl tacrolimus in hepatocytes | H+ + SAH + Tacrolimus -> SAM + 31-DMT or M-II, 31-O-desmethyl tacrolimus | endoplasmic reticulum | - | - | 16501005, 12190331, 7536652, 1382896
31DMTitr | 31-DMT or M-II, 31-O-desmethyl tacrolimus [endoplasmic reticulum] <-> 31-DMT or M-II, 31-O-desmethyl tacrolimus [cytosol] | several | - | - | -
efflux of 31-O-desmethyl tacrolimus into intestinal lumen by ABC transporter | ATP [cytosol] + H2O [cytosol] + 31-DMT or M-II, 31-O-desmethyl tacrolimus [cytosol] -> ADP [cytosol] + H+ [cytosol] + Pi [cytosol] + 31-DMT or M-II, 31-O-desmethyl tacrolimus [extracellular] | several | - | - | 12190331
exit of 31-O-desmethyl tacrolimus into portal blood | 31-DMT or M-II, 31-O-desmethyl tacrolimus [cytosol] <-> 31-DMT or M-II, 31-O-desmethyl tacrolimus [extracellular] | several | - | - | 12676880, 8732283, 12676880
conversion of 3-hydroxy-lovastatin lactone to acid form | H2O + 3''-hydroxy-lovastatin lactone form -> H+ + 3''-hydroxy-lovastatin acid form | cytosol | 3.1.1.2 | PON3 | 1929403
release of 3-hydroxy-lovastatin acid form into bile | ATP [cytosol] + H2O [cytosol] + 3''-hydroxy-lovastatin acid form [cytosol] -> ADP [cytosol] + H+ [cytosol] + Pi [cytosol] + 3''-hydroxy-lovastatin acid form [extracellular] | several | - | - | 1929403
oxidation of acetaminophen to 3-OH-acetaminophen in hepatocytes | H+ + NADPH + O2 + acetaminophen/paracetamol -> H2O + NADP+ + 3-hydroxy-acetaminophen | endoplasmic reticulum | 1.14.13.- | CYP2E1 or CYP2A6 | 27147854, 11095574
excretion of 4-beta-OH-gliclazide into bile | ATP [cytosol] + H2O [cytosol] + 4-beta-OH-gliclazide [cytosol] -> ADP [cytosol] + H+ [cytosol] + Pi [cytosol] + 4-beta-OH-gliclazide [extracellular] | several | - | - | 1794262
excretion of 4-beta-OH-gliclazide into hepatic vein | 4-beta-OH-gliclazide [cytosol] <-> 4-beta-OH-gliclazide [extracellular] | several | - | - | 8825191
oxidation of gliclazide to 4-beta-OH-gliclazide in hepatocytes | H+ + NADPH + O2 + Gliclazide -> H2O + NADP+ + 4-beta-OH-gliclazide | endoplasmic reticulum | - | - | 18204476, 1794262, 17517049, 8825191, 3984386
4BHGLZitr | 4-beta-OH-gliclazide [endoplasmic reticulum] <-> 4-beta-OH-gliclazide [cytosol] | several | - | - | -
efflux of 4-OH-midazolam-glucuronide into hepatic vein | 4-OH-midazolam-glucuronide [cytosol] <-> 4-OH-midazolam-glucuronide [extracellular] | several | - | - | 18256203, 7199324
glucuronidation of 4-OH-midazolam in enterocytes | UDP-glucuronate + 4-OH-midazolam -> H+ + UDP + 4-OH-midazolam-glucuronide | endoplasmic reticulum | 2.4.1.17 | UGT2B4 or UGT2B7 or UGT1A4 | 8689807, 3196361, 8185679, 18256203, 17998299
4HMDGLUCitr | 4-OH-midazolam-glucuronide [endoplasmic reticulum] <-> 4-OH-midazolam-glucuronide [cytosol] | several | - | - | -
oxidation of midazolam to 4-OH-midazolam in hepatocytes | H+ + NADPH + O2 + Midazolam -> H2O + NADP+ + 4-OH-midazolam | endoplasmic reticulum | 1.14.13.-, 1.14.14.1 | CYP3A5 or CYP3A4 | 8689807, 3196361, 8185679, 18256203, 17635335
4OHMDZitr | 4-OH-midazolam [endoplasmic reticulum] <-> 4-OH-midazolam [cytosol] | several | - | - | -
efflux of 4-OH-midazolam into hepatic vein | 4-OH-midazolam [cytosol] <-> 4-OH-midazolam [extracellular] | several | - | - | 18256203, 7199324
excretion of 6-alpha-OH-gliclazide into bile | ATP [cytosol] + H2O [cytosol] + 6-alpha-OH-gliclazide [cytosol] -> ADP [cytosol] + H+ [cytosol] + Pi [cytosol] + 6-alpha-OH-gliclazide [extracellular] | several | - | - | 1794262
excretion of 6-alpha-OH-gliclazide into hepatic vein | 6-alpha-OH-gliclazide [cytosol] <-> 6-alpha-OH-gliclazide [extracellular] | several | - | - | 8825191
oxidation of gliclazide to 6-alpha-OH-gliclazide in hepatocytes | H+ + NADPH + O2 + Gliclazide -> H2O + NADP+ + 6-alpha-OH-gliclazide | endoplasmic reticulum | - | - | 18204476, 1794262, 17517049, 8825191, 3984386
6AHGLZitr | 6-alpha-OH-gliclazide [endoplasmic reticulum] <-> 6-alpha-OH-gliclazide [cytosol] | several | - | - | -
excretion of 6-beta-OH-gliclazide into bile | ATP [cytosol] + H2O [cytosol] + 6-beta-OH-gliclazide [cytosol] -> ADP [cytosol] + H+ [cytosol] + Pi [cytosol] + 6-beta-OH-gliclazide [extracellular] | several | - | - | 1794262
excretion of 6-beta-OH-gliclazide into hepatic vein | 6-beta-OH-gliclazide [cytosol] <-> 6-beta-OH-gliclazide [extracellular] | several | - | - | 8825191
excretion of 6-beta-OH-gliclazide-glucuronide into bile | ATP [cytosol] + H2O [cytosol] + 6-beta-OH-gliclazide-glucuronide [cytosol] -> ADP [cytosol] + H+ [cytosol] + Pi [cytosol] + 6-beta-OH-gliclazide-glucuronide [extracellular] | several | - | - | 1794262
excretion of 6-beta-OH-gliclazide-glucuronide into hepatic vein | 6-beta-OH-gliclazide-glucuronide [cytosol] <-> 6-beta-OH-gliclazide-glucuronide [extracellular] | several | - | - | 8825191
glucuronidation of 6-beta-OH-gliclazide-glucuronide in hepatocytes | UDP-glucuronate + 6-beta-OH-gliclazide -> H+ + UDP + 6-beta-OH-gliclazide-glucuronide | endoplasmic reticulum | - | - | 3984386
6BHGLZGLCitr | 6-beta-OH-gliclazide-glucuronide [endoplasmic reticulum] <-> 6-beta-OH-gliclazide-glucuronide [cytosol] | several | - | - | -
oxidation of gliclazide to 6-beta-OH-gliclazide in hepatocytes | H+ + NADPH + O2 + Gliclazide -> H2O + NADP+ + 6-beta-OH-gliclazide | endoplasmic reticulum | 1.14.13.-, 1.14.14.1 | CYP2D6 or CYP2C9 or CYP2C8 or CYP2C19 | 18204476, 1794262, 17517049, 8825191, 3984386
6BHGLZitr | 6-beta-OH-gliclazide [endoplasmic reticulum] <-> 6-beta-OH-gliclazide [cytosol] | several | - | - | -
excretion of 7-alpha-OH-gliclazide into bile | ATP [cytosol] + H2O [cytosol] + 7-alpha-OH-gliclazide [cytosol] -> ADP [cytosol] + H+ [cytosol] + Pi [cytosol] + 7-alpha-OH-gliclazide [extracellular] | several | - | - | 1794262
excretion of 7-alpha-OH-gliclazide into hepatic vein | 7-alpha-OH-gliclazide [cytosol] <-> 7-alpha-OH-gliclazide [extracellular] | several | - | - | 8825191
oxidation of gliclazide to 7-alpha-OH-gliclazide in hepatocytes | H+ + NADPH + O2 + Gliclazide -> H2O + NADP+ + 7-alpha-OH-gliclazide | endoplasmic reticulum | - | - | 18204476, 1794262, 17517049, 8825191, 3984386
7AHGLZitr | 7-alpha-OH-gliclazide [endoplasmic reticulum] <-> 7-alpha-OH-gliclazide [cytosol] | several | - | - | -
excretion of 7-beta-OH-gliclazide into bile | ATP [cytosol] + H2O [cytosol] + 7-beta-OH-gliclazide [cytosol] -> ADP [cytosol] + H+ [cytosol] + Pi [cytosol] + 7-beta-OH-gliclazide [extracellular] | several | - | - | 1794262
excretion of 7-beta-OH-gliclazide into hepatic vein | 7-beta-OH-gliclazide [cytosol] <-> 7-beta-OH-gliclazide [extracellular] | several | - | - | 8825191
excretion of 7-beta-OH-gliclazide-glucuronide into bile | ATP [cytosol] + H2O [cytosol] + 7-beta-OH-gliclazide-glucuronide [cytosol] -> ADP [cytosol] + H+ [cytosol] + Pi [cytosol] + 7-beta-OH-gliclazide-glucuronide [extracellular] | several | - | - | 1794262
excretion of 7-beta-OH-gliclazide-glucuronide into hepatic vein | 7-beta-OH-gliclazide-glucuronide [cytosol] <-> 7-beta-OH-gliclazide-glucuronide [extracellular] | several | - | - | 8825191
glucuronidation of 7-beta-OH-gliclazide-glucuronide in hepatocytes | UDP-glucuronate + 7-beta-OH-gliclazide -> H+ + UDP + 7-beta-OH-gliclazide-glucuronide | endoplasmic reticulum | - | - | 3984386
7BHGLZGLCitr | 7-beta-OH-gliclazide-glucuronide [endoplasmic reticulum] <-> 7-beta-OH-gliclazide-glucuronide [cytosol] | several | - | - | -
oxidation of gliclazide to 7-beta-OH-gliclazide in hepatocytes | H+ + NADPH + O2 + Gliclazide -> H2O + NADP+ + 7-beta-OH-gliclazide | endoplasmic reticulum | 1.14.13.-, 1.14.14.1 | CYP2C9 or CYP2C8 or CYP2C19 | 18204476, 1794262, 17517049, 8825191, 3984386
7BHGLZitr | 7-beta-OH-gliclazide [endoplasmic reticulum] <-> 7-beta-OH-gliclazide [cytosol] | several | - | - | -
efflux of acetaminophen by P-gp from the enterocytes into lumen | ATP [cytosol] + H2O [cytosol] + acetaminophen/paracetamol [cytosol] -> ADP [cytosol] + H+ [cytosol] + Pi [cytosol] + acetaminophen/paracetamol [extracellular] | several | 7.6.2.2 | ABCB1 | 16930294, 20955690
uptake of acetaminophen by enterocytes | acetaminophen/paracetamol [extracellular] <-> acetaminophen/paracetamol [cytosol] | several | - | - | 8165189, 34689
ACMPitr | acetaminophen/paracetamol [cytosol] <-> acetaminophen/paracetamol [endoplasmic reticulum] | several | - | - | -
glucuronidation of acetaminophen in hepatocytes | UDP-glucuronate + acetaminophen/paracetamol -> H+ + UDP + Acetaminophen glucuronide | endoplasmic reticulum | 2.4.1.17 | UGT1A6 or UGT1A9 or UGT1A1 | 11714888, 11215692
ACMPGLUitr | Acetaminophen glucuronide [endoplasmic reticulum] <-> Acetaminophen glucuronide [cytosol] | several | - | - | -
efflux of acetaminophen-glucuronide-conjugate from enterocytes into portal blood | ATP [cytosol] + H2O [cytosol] + Acetaminophen glucuronide [cytosol] -> ADP [cytosol] + H+ [cytosol] + Pi [cytosol] + Acetaminophen glucuronide [extracellular] | several | - | ABCC3 | -
uptake of acetaminophen-glucuronide-conjugate by the hepatocytes | ATP [cytosol] + H2O [cytosol] + Acetaminophen glucuronide [extracellular] -> ADP [cytosol] + H+ [cytosol] + Pi [cytosol] + Acetaminophen glucuronide [cytosol] | several | - | ABCC3 | -
NAPQIhr | H+ + NADPH + O2 + acetaminophen/paracetamol -> 2 H2O + NADP+ + NAPQI | endoplasmic reticulum | - | - | -
TMACMPhr | 5 H+ + 6 NADPH + O2 + PAPS + SAM + NAPQI -> 5 H2O + 6 NADP+ + PAP + SAH + thiomethyl-conjugate-acetaminophen | endoplasmic reticulum | - | - | -
glucuronidation of thiomethyl-acetaminophen conjugate in hepatocytes | UDP-glucuronate + thiomethyl-conjugate-acetaminophen -> H+ + UDP + glucuronide-thiomethyl-acetaminophen conjugate | endoplasmic reticulum | - | - | 1026559
formation of thiomethyl-sulphoxide-conjugate of acetaminophen in hepatocytes | H+ + NADPH + O2 + thiomethyl-conjugate-acetaminophen -> H2O + NADP+ + thiomethyl-sulphoxide-conjugate-acetaminophen | endoplasmic reticulum | - | - | 11215692
glucuronidation of thiomethyl-sulphoxide-conjugate of acetaminophen in hepatocytes | UDP-glucuronate + thiomethyl-sulphoxide-conjugate-acetaminophen -> H+ + UDP + thiomethyl-sulphoxide-acetaminophen-glucuronide | endoplasmic reticulum | - | - | 1026559
THSACMPitr | thiomethyl-sulphoxide-conjugate-acetaminophen [endoplasmic reticulum] <-> thiomethyl-sulphoxide-conjugate-acetaminophen [cytosol] | several | - | - | -
TMACMPitr | thiomethyl-conjugate-acetaminophen [endoplasmic reticulum] <-> thiomethyl-conjugate-acetaminophen [cytosol] | several | - | - | -
uptake of acetaminophen by the hepatocytes | ATP [cytosol] + H2O [cytosol] + acetaminophen/paracetamol [extracellular] -> ADP [cytosol] + H+ [cytosol] + Pi [cytosol] + acetaminophen/paracetamol [cytosol] | several | - | ABCC3 | -
uptake of acetaminophen-glutathione-conjugate into the enterocytes | acetaminophen-glutathione-conjugate [extracellular] <-> acetaminophen-glutathione-conjugate [cytosol] | several | - | - | 533560
efflux of acetaminophen-glutathione-conjugate from enterocytes into portal blood | ATP [cytosol] + H2O [cytosol] + acetaminophen-glutathione-conjugate [cytosol] -> ADP [cytosol] + H+ [cytosol] + Pi [cytosol] + acetaminophen-glutathione-conjugate [extracellular] | several | - | ABCC3 | -
uptake of acetaminophen-glutathione-conjugate by the hepatocytes | ATP [cytosol] + H2O [cytosol] + acetaminophen-glutathione-conjugate [extracellular] -> ADP [cytosol] + H+ [cytosol] + Pi [cytosol] + acetaminophen-glutathione-conjugate [cytosol] | several | - | ABCC3 | -
ACMPGLUTitr | acetaminophen-glutathione-conjugate [cytosol] <-> acetaminophen-glutathione-conjugate [endoplasmic reticulum] | several | - | - | -
ACMPGLUTTRsc | 2 H2O + acetaminophen-glutathione-conjugate -> glutamate + glycine + cysteine-conjugate-acetaminophen | endoplasmic reticulum | - | - | -
GLYitr | glycine [endoplasmic reticulum] <-> glycine [cytosol] | several | - | - | -
CYSACMPitr | cysteine-conjugate-acetaminophen [endoplasmic reticulum] <-> cysteine-conjugate-acetaminophen [cytosol] | several | - | - | -
acetylation of cysteine-conjugate-acetaminophen in hepatocytes | acetyl-CoA + cysteine-conjugate-acetaminophen -> CoA + H+ + acetaminophen-mercapturate-conjugate/N-acetyl-cysteine-acetaminophen | cytosol | - | - | 11215692
ATP binding cassette subfamily C | ATP [cytosol] + H2O [cytosol] + acetaminophen-mercapturate-conjugate/N-acetyl-cysteine-acetaminophen [cytosol] -> ADP [cytosol] + H+ [cytosol] + Pi [cytosol] + acetaminophen-mercapturate-conjugate/N-acetyl-cysteine-acetaminophen [extracellular] | several | - | ABCC3 | -
uptake of acetaminophen-mercapturate-conjugate by the hepatocytes | ATP [cytosol] + H2O [cytosol] + acetaminophen-mercapturate-conjugate/N-acetyl-cysteine-acetaminophen [extracellular] -> ADP [cytosol] + H+ [cytosol] + Pi [cytosol] + acetaminophen-mercapturate-conjugate/N-acetyl-cysteine-acetaminophen [cytosol] | several | - | ABCC3 | -
efflux of cysteine-conjugate-acetaminophen into hepatic vein | ATP [cytosol] + H2O [cytosol] + cysteine-conjugate-acetaminophen [cytosol] -> ADP [cytosol] + H+ [cytosol] + Pi [cytosol] + cysteine-conjugate-acetaminophen [extracellular] | several | - | - | 1026559, 11215692
alternative pathway for formation of AM19 from AM1 in hepatocytes | H+ + NADPH + O2 + AM1 (cyclosporine) -> H2O + NADP+ + AM19 (cyclosporine) | endoplasmic reticulum | 1.14.13.-, 1.14.14.1 | CYP3A5 or CYP3A4 | 8595701
AM19CSitr | AM19 (cyclosporine) [endoplasmic reticulum] <-> AM19 (cyclosporine) [cytosol] | several | - | - | -
efflux of AM19-cyclosporine into bile | ATP [cytosol] + H2O [cytosol] + AM19 (cyclosporine) [cytosol] -> ADP [cytosol] + H+ [cytosol] + Pi [cytosol] + AM19 (cyclosporine) [extracellular] | several | - | - | 8361996, 8595701, 3276417, 1788988
efflux of AM19-cyclosporine into hepatic vein | AM19 (cyclosporine) [cytosol] <-> AM19 (cyclosporine) [extracellular] | several | - | - | 8361996, 8595701, 3276417, 1788988
oxidation of AM9 to AM19 (cyclosporine) in hepatocytes | H+ + NADPH + O2 + AM9 (cyclosporine) -> H2O + NADP+ + AM19 (cyclosporine) | endoplasmic reticulum | - | - | 8361996, 2568911, 10503812
demethylation of AM1A to AM1A4N in hepatocytes | H+ + SAH + AM1A (cyclosporine) -> SAM + AM1A4N (cyclosporine) | cytosol | - | - | 8361996, 2568911, 10503812
efflux of AM1A4N-cyclosporine into bile | ATP [cytosol] + H2O [cytosol] + AM1A4N (cyclosporine) [cytosol] -> ADP [cytosol] + H+ [cytosol] + Pi [cytosol] + AM1A4N (cyclosporine) [extracellular] | several | - | - | 1788988, 8361996, 8595701, 3276417
oxidation of AM1c to AM1Ac in hepatocytes (alternative mechanism) | O2 + AM1c (cyclosporine) -> H+ + H2O + AM1Ac (cyclosporine) | endoplasmic reticulum | - | - | 8595701, 8361996
formation of AM1A-cyclosporine in hepatocytes | NADPH + O2 + AM1AL (cyclosporine) -> H2O + NADP+ + AM1A (cyclosporine) | endoplasmic reticulum | - | - | 8361996, 2568911, 10503812
AM1ACSitr | AM1A (cyclosporine) [endoplasmic reticulum] <-> AM1A (cyclosporine) [cytosol] | several | - | - | -
efflux of AM1A-cyclosporine into bile | ATP [cytosol] + H2O [cytosol] + AM1A (cyclosporine) [cytosol] -> ADP [cytosol] + H+ [cytosol] + Pi [cytosol] + AM1A (cyclosporine) [extracellular] | several | - | - | 8361996, 8595701, 3276417, 1788988
efflux of AM1A (cyclosporine) into portal blood | AM1A (cyclosporine) [cytosol] <-> AM1A (cyclosporine) [extracellular] | several | - | - | 8849485, 1389941, 8361996, 8595701
formation of AM1AL-cyclosporine in hepatocytes | NADP+ + AM1 (cyclosporine) -> H+ + NADPH + AM1AL (cyclosporine) | cytosol | - | - | 8361996, 2568911, 10503812
efflux of AM1AL-cyclosporine into bile | ATP [cytosol] + H2O [cytosol] + AM1AL (cyclosporine) [cytosol] -> ADP [cytosol] + H+ [cytosol] + Pi [cytosol] + AM1AL (cyclosporine) [extracellular] | several | - | - | 1788988, 8361996, 8595701, 3276417
efflux of AM1AL (cyclosporine) into portal blood | AM1AL (cyclosporine) [cytosol] <-> AM1AL (cyclosporine) [extracellular] | several | - | - | 8849485, 1389941, 8361996, 8595701
AM1ALCSitr | AM1AL (cyclosporine) [cytosol] <-> AM1AL (cyclosporine) [endoplasmic reticulum] | several | - | - | -
demethylation of AM1c9 to AM1c4N9 in hepatocytes (alternative mechanism) | H+ + SAH + AM1c9 (cyclosporine) -> SAM + AM1c4N9 (cyclosporine) | cytosol | - | - | 8595701, 8361996
efflux of AM1c4N9-cyclosporine into bile | ATP [cytosol] + H2O [cytosol] + AM1c4N9 (cyclosporine) [cytosol] -> ADP [cytosol] + H+ [cytosol] + Pi [cytosol] + AM1c4N9 (cyclosporine) [extracellular] | several | - | - | 1788988, 8361996, 8595701, 3276417
oxidation of AM1c to AM1c9 in hepatocytes (alternative mechanism) | H+ + NADPH + O2 + AM1c (cyclosporine) -> H2O + NADP+ + AM1c9 (cyclosporine) | endoplasmic reticulum | - | - | 8595701, 8361996
AM1C9CSitr | AM1c9 (cyclosporine) [endoplasmic reticulum] <-> AM1c9 (cyclosporine) [cytosol] | several | - | - | -
efflux of AM1c9-cyclosporine into bile | ATP [cytosol] + H2O [cytosol] + AM1c9 (cyclosporine) [cytosol] -> ADP [cytosol] + H+ [cytosol] + Pi [cytosol] + AM1c9 (cyclosporine) [extracellular] | several | - | - | 8361996, 8595701, 3276417, 1788988
efflux of AM1c9-cyclosporine into hepatic vein | AM1c9 (cyclosporine) [cytosol] <-> AM1c9 (cyclosporine) [extracellular] | several | - | - | 8361996, 8595701, 3276417, 1788988
oxidation of cyclosporine to AM1c in hepatocytes | H+ + NADPH + O2 + cyclosporine -> H2O + NADP+ + AM1c (cyclosporine) | endoplasmic reticulum | - | - | 8361996, 2568911, 10503812
glucuronidation of AM1c in hepatocytes | UDP-glucuronate + AM1c (cyclosporine) -> H+ + UDP + AM1c-glucuronide (cyclosporine) | endoplasmic reticulum | - | - | 8361996
AM1CCSitr | AM1c (cyclosporine) [endoplasmic reticulum] <-> AM1c (cyclosporine) [cytosol] | several | - | - | -
efflux of AM1c-cyclosporine into bile | ATP [cytosol] + H2O [cytosol] + AM1c (cyclosporine) [cytosol] -> ADP [cytosol] + H+ [cytosol] + Pi [cytosol] + AM1c (cyclosporine) [extracellular] | several | - | - | 8361996, 8595701, 3276417, 1788988
efflux of AM1c-cyclosporine into hepatic vein | AM1c (cyclosporine) [cytosol] <-> AM1c (cyclosporine) [extracellular] | several | - | - | 8361996, 8595701, 3276417, 1788988
oxidation of cyclosporine to AM1 in hepatocytes | H+ + NADPH + O2 + cyclosporine -> H2O + NADP+ + AM1 (cyclosporine) | endoplasmic reticulum | 1.14.13.-, 1.14.14.1 | CYP3A5 or CYP3A4 | 8361996, 2568911, 10503812
AM1CSAitr | AM1 (cyclosporine) [endoplasmic reticulum] <-> AM1 (cyclosporine) [cytosol] | several | - | - | -
efflux of AM1 (cyclosporine) into portal blood | AM1 (cyclosporine) [cytosol] <-> AM1 (cyclosporine) [extracellular] | several | - | - | 8849485, 1389941, 8361996, 8595701
efflux of AM1-cyclosporine into bile | ATP [cytosol] + H2O [cytosol] + AM1 (cyclosporine) [cytosol] -> ADP [cytosol] + H+ [cytosol] + Pi [cytosol] + AM1 (cyclosporine) [extracellular] | several | - | - | 8361996, 8595701, 3276417, 1788988
demethylation of AM9 to AM4N9 in hepatocytes | H+ + SAH + AM9 (cyclosporine) -> SAM + AM4N9 (cyclosporine) | cytosol | - | - | 8361996, 2568911, 10503812
efflux of AM4N9-cyclosporine into hepatic vein | AM4N9 (cyclosporine) [cytosol] <-> AM4N9 (cyclosporine) [extracellular] | several | - | - | 8361996, 8595701, 3276417, 1788988
efflux of AM4N9-cyclosporine into bile | ATP [cytosol] + H2O [cytosol] + AM4N9 (cyclosporine) [cytosol] -> ADP [cytosol] + H+ [cytosol] + Pi [cytosol] + AM4N9 (cyclosporine) [extracellular] | several | - | - | 8361996, 8595701, 3276417, 1788988
AM4N9CSitr | AM4N9 (cyclosporine) [endoplasmic reticulum] <-> AM4N9 (cyclosporine) [cytosol] | several | - | - | -
oxidation of AM4N to AM4N9 in hepatocytes | H+ + NADPH + O2 + AM4N (cyclosporine) -> H2O + NADP+ + AM4N9 (cyclosporine) | endoplasmic reticulum | - | - | 8361996, 2568911, 10503812
demethylation of cyclosporine to AM4N in hepatocytes | H+ + SAH + cyclosporine -> SAM + AM4N (cyclosporine) | cytosol | - | - | 8361996, 2568911, 10503812
efflux of AM4N-cyclosporine into bile | ATP [cytosol] + H2O [cytosol] + AM4N (cyclosporine) [cytosol] -> ADP [cytosol] + H+ [cytosol] + Pi [cytosol] + AM4N (cyclosporine) [extracellular] | several | - | - | 8361996, 8595701, 3276417, 1788988
efflux of AM4N (cyclosporine) into portal blood | AM4N (cyclosporine) [cytosol] <-> AM4N (cyclosporine) [extracellular] | several | - | - | 8849485, 1389941, 8361996, 8595701
AM4NCSitr | AM4N (cyclosporine) [cytosol] <-> AM4N (cyclosporine) [endoplasmic reticulum] | several | - | - | -
oxidation of cyclosporine to AM9 in hepatocytes | H+ + NADPH + O2 + cyclosporine -> H2O + NADP+ + AM9 (cyclosporine) | endoplasmic reticulum | 1.14.13.-, 1.14.14.1 | CYP3A5 or CYP3A4 | 8361996, 2568911, 10503812
AM9CSAitr | AM9 (cyclosporine) [endoplasmic reticulum] <-> AM9 (cyclosporine) [cytosol] | several | - | - | -
efflux of AM9-cyclosporine into bile | ATP [cytosol] + H2O [cytosol] + AM9 (cyclosporine) [cytosol] -> ADP [cytosol] + H+ [cytosol] + Pi [cytosol] + AM9 (cyclosporine) [extracellular] | several | - | - | 8361996, 8595701, 3276417, 1788988
efflux of AM9 (cyclosporine) into portal blood | AM9 (cyclosporine) [cytosol] <-> AM9 (cyclosporine) [extracellular] | several | - | - | 8849485, 1389941, 8361996, 8595701
excretion of carboxy-gliclazide into bile | ATP [cytosol] + H2O [cytosol] + carboxy-gliclazide [cytosol] -> ADP [cytosol] + H+ [cytosol] + Pi [cytosol] + carboxy-gliclazide [extracellular] | several | - | - | 1794262
excretion of carboxy-gliclazide into hepatic vein | carboxy-gliclazide [cytosol] <-> carboxy-gliclazide [extracellular] | several | - | - | 8825191
oxidation of methyl-hydroxy-gliclazide to carboxy-gliclazide in hepatocytes | O2 + Methyl-hydroxy-gliclazide -> H+ + H2O + carboxy-gliclazide | endoplasmic reticulum | - | - | 18204476, 1794262, 17517049, 8825191, 3984386
CRGLZitr | carboxy-gliclazide [endoplasmic reticulum] <-> carboxy-gliclazide [cytosol] | several | - | - | -
uptake of cyclosporine by the enterocytes | cyclosporine [extracellular] <-> cyclosporine [cytosol] | several | - | - | 1540489
efflux of cyclosporine by P-gp from the enterocytes into lumen | ATP [cytosol] + H2O [cytosol] + cyclosporine [cytosol] -> ADP [cytosol] + H+ [cytosol] + Pi [cytosol] + cyclosporine [extracellular] | several | 7.6.2.2 | ABCB1 | 20103563
CSAitr | cyclosporine [cytosol] <-> cyclosporine [endoplasmic reticulum] | several | - | - | -
excretion of dehydro-gliclazide into bile | ATP [cytosol] + H2O [cytosol] + dehydro-gliclazide [cytosol] -> ADP [cytosol] + H+ [cytosol] + Pi [cytosol] + dehydro-gliclazide [extracellular] | several | - | - | 1794262
excretion of dehydro-gliclazide into hepatic vein | dehydro-gliclazide [cytosol] <-> dehydro-gliclazide [extracellular] | several | - | - | 8825191
dehydrogenation of gliclazide to dehydro-gliclazide in hepatocytes | NADP+ + Gliclazide -> H+ + NADPH + dehydro-gliclazide | cytosol | - | - | 8825191
formation of epoxy derivative of tacrolimus in hepatocytes | 3 H+ + O2 + 3 SAH + Tacrolimus -> 3 SAM + 31-O-Desmethyl,19-Hydroxy,37, 39-Epoxy-tacrolimus | endoplasmic reticulum | - | - | 12190331, 7536652, 17965516, 16501005
excretion of gliclazide into bile | ATP [cytosol] + H2O [cytosol] + Gliclazide [cytosol] -> ADP [cytosol] + H+ [cytosol] + Pi [cytosol] + Gliclazide [extracellular] | several | - | - | 1794262
uptake of gliclazide into enterocytes | Gliclazide [extracellular] <-> Gliclazide [cytosol] | several | - | - | 18844675, 1794262
GLZitr | Gliclazide [cytosol] <-> Gliclazide [endoplasmic reticulum] | several | - | - | -
oxidation of gliclazide to methyl-hydroxy-gliclazide in hepatocytes | H+ + NADPH + O2 + Gliclazide -> H2O + NADP+ + Methyl-hydroxy-gliclazide | endoplasmic reticulum | 1.14.13.-, 1.14.14.1 | CYP2C18 or CYP2C9 or CYP2C19 | 18204476, 1794262, 17517049, 8825191, 3984386
MHGLZitr | Methyl-hydroxy-gliclazide [endoplasmic reticulum] <-> Methyl-hydroxy-gliclazide [cytosol] | several | - | - | -
excretion of Methyl-hydroxy-gliclazide into bile | ATP [cytosol] + H2O [cytosol] + Methyl-hydroxy-gliclazide [cytosol] -> ADP [cytosol] + H+ [cytosol] + Pi [cytosol] + Methyl-hydroxy-gliclazide [extracellular] | several | - | - | 1794262
excretion of Methyl-hydroxy-gliclazide into hepatic vein | Methyl-hydroxy-gliclazide [cytosol] <-> Methyl-hydroxy-gliclazide [extracellular] | several | - | - | 8825191
reconversion of open acid form to lactone form of lovastatin | ATP + lovastatin-hydroxyacid form -> AMP + PPi + lovastatin lactone form | cytosol | - | - | 11560866, 7905377, 11950779
conversion of pro-durg lovastatin to active hydroxyacid form in hepatocytes | H2O + lovastatin lactone form -> H+ + lovastatin-hydroxyacid form | cytosol | 3.1.1.2 | PON3 | 9929499, 15772423, 1929403
efflux of lovastatin acid by P-gp from the enterocytes into lumen | ATP [cytosol] + H2O [cytosol] + lovastatin-hydroxyacid form [cytosol] -> ADP [cytosol] + H+ [cytosol] + Pi [cytosol] + lovastatin-hydroxyacid form [extracellular] | several | 7.6.2.2 | ABCB1 | 20103563
LVSTACIDitr | lovastatin-hydroxyacid form [cytosol] <-> lovastatin-hydroxyacid form [endoplasmic reticulum] | several | - | - | -
cytochrome P450 | H+ + NADPH + O2 + lovastatin-hydroxyacid form -> H2O + NADP+ + 6'-beta-hydroxy-lovastatin-acid form | endoplasmic reticulum | 1.14.13.-, 1.14.14.1 | CYP3A5 or CYP2C8 or CYP3A4 | 15998357
cytochrome P450 | H+ + NADPH + O2 + lovastatin-hydroxyacid form -> 2 H2O + NADP+ + 6'-exomethylene-lovastatin-acid form | endoplasmic reticulum | 1.14.13.-, 1.14.14.1 | CYP3A5 or CYP2C8 or CYP3A4 | 15998357
efflux of lovastatin lactone by P-gp from the enterocytes into lumen | ATP [cytosol] + H2O [cytosol] + lovastatin lactone form [cytosol] -> ADP [cytosol] + H+ [cytosol] + Pi [cytosol] + lovastatin lactone form [extracellular] | several | 7.6.2.2 | ABCB1 | 20103563
uptake of lovastatin by enterocytes | lovastatin lactone form [extracellular] <-> lovastatin lactone form [cytosol] | several | - | - | 16714062
LVSTitr | lovastatin lactone form [cytosol] <-> lovastatin lactone form [endoplasmic reticulum] | several | - | - | -
oxidation of lovastatin to 3-hydroxy-lovastatin in hepatocytes | H+ + NADPH + O2 + lovastatin lactone form -> H2O + NADP+ + 3''-hydroxy-lovastatin lactone form | endoplasmic reticulum | 1.14.13.-, 1.14.14.1 | CYP3A5 or CYP2C8 or CYP3A4 | 1929403, 15998357, 11029845
3HLVSTitr | 3''-hydroxy-lovastatin lactone form [endoplasmic reticulum] <-> 3''-hydroxy-lovastatin lactone form [cytosol] | several | - | - | -
oxidation of lovastatin to 6-beta-hydroxy-lovastatin in hepatocytes | H+ + NADPH + O2 + lovastatin lactone form -> H2O + NADP+ + 6'-beta-hydroxy-lovastatin lactone form | endoplasmic reticulum | 1.14.13.-, 1.14.14.1 | CYP3A5 or CYP2C8 or CYP3A4 | 1929403, 15998357, 11029845
oxidation of lovastatin to 6-exomethylene-lovastatin in hepatocytes | H+ + NADPH + O2 + lovastatin lactone form -> 2 H2O + NADP+ + 6'-exomethylene-lovastatin lactone form | endoplasmic reticulum | 1.14.13.-, 1.14.14.1 | CYP3A5 or CYP2C8 or CYP3A4 | 1929403, 15998357, 11029845
efflux of midazolam-glucuronide into hepatic vein | Midazolam-glucuronide [cytosol] <-> Midazolam-glucuronide [extracellular] | several | - | - | 18256203, 7199324
uptake of midazolam by enterocytes | Midazolam [extracellular] <-> Midazolam [cytosol] | several | - | - | 17498391
efflux of midazolam by P-gp from the enterocytes into lumen | ATP [cytosol] + H2O [cytosol] + Midazolam [cytosol] -> ADP [cytosol] + H+ [cytosol] + Pi [cytosol] + Midazolam [extracellular] | several | 7.6.2.2 | ABCB1 | 12751631
MDZitr | Midazolam [cytosol] <-> Midazolam [endoplasmic reticulum] | several | - | - | -
MDZGLChr | UDP-glucuronate + Midazolam -> UDP + Midazolam-glucuronide | endoplasmic reticulum | - | - | -
MDZGLCitr | Midazolam-glucuronide [endoplasmic reticulum] <-> Midazolam-glucuronide [cytosol] | several | - | - | -
uptake of tacrolimus by enterocytes | Tacrolimus [extracellular] <-> Tacrolimus [cytosol] | several | - | - | 12676880
efflux of tacrolimus into intestinal lumen by P-gp | ATP [cytosol] + H2O [cytosol] + Tacrolimus [cytosol] -> ADP [cytosol] + H+ [cytosol] + Pi [cytosol] + Tacrolimus [extracellular] | several | - | ABCB1 | -
TACRitr | Tacrolimus [cytosol] <-> Tacrolimus [endoplasmic reticulum] | several | - | - | -